1496.0 (lanl/friendlyNets): Biotin metabolism
Organism: Clostridioides difficile
6 reactions and 1 gene.
The model file names no subsystems; reactions are grouped by the subsystem or pathway that their identifiers have in BiGG, VMH, KEGG or MetaCyc, so a group may be only a fragment of its pathway.

1. Biotin:CoA ligase (AMP-forming) (rxn00792_c0), EC 6.2.1.11, 6.3.4.10, 6.3.4.11
   BIOT + ATP → PPi + Biotinyl-5-AMP  (cytosol)
   Genes: WP_021365953.1

2. Biotinyl-5'-AMP:apo-[carboxylase] ligase (AMP-forming) (rxn06864_c0), EC 6.3.4.10, 6.3.4.11, 6.3.4.15
   Biotinyl-5-AMP + Apo-[carboxylase] ⇌ AMP + H+ + Holo-[carboxylase]  (cytosol)
   Genes: WP_021365953.1

3. pimelyl-[acyl-carrier protein] methyl ester hydrolase (rxn16573_c0), EC 3.1.1.85
   O-[S-(6-methoxycarbonylhexanoyl)pantetheine-4'-phosphoryl]-L-serine(1-) residue + H2O → Methanol + 7-Hydroxy-7-oxoheptanoyl-[acyl-carrier protein]  (cytosol)

4. RXN-11484 (rxn21864_c0), EC 2.3.1.47
   L-Alanine + H+ + 7-Hydroxy-7-oxoheptanoyl-[acyl-carrier protein] → CO2 + 8-Amino-7-oxononanoate + ACP  (cytosol)

5. S-Adenosyl-L-methionine:8-amino-7-oxononanoate aminotransferase (rxn02312_c0), EC 2.6.1.62
   8-Amino-7-oxononanoate + S-Adenosyl-L-methionine → 7-8-Diaminononanoate + S-Adenosyl-4-methylthio-2-oxobutanoate  (cytosol)

6. 7,8-Diaminononanoate:carbon-dioxide cyclo-ligase (rxn02277_c0), EC 6.3.3.3
   ATP + CO2 + 7-8-Diaminononanoate → ADP + Phosphate + 3 H+ + Dethiobiotin  (cytosol)